Cofactor biosynthesis: Lipoate biosynthesis in an organism or community that the file does not name
Subsystem of BiGG (Jingyi-Cai/OptME), a genome-scale metabolic model of an organism or community that the file does not name. It holds 3 reactions.
The model file names no subsystems; reactions are grouped by the subsystem or pathway that their identifiers have in BiGG, VMH, KEGG or MetaCyc, so a group may be only a fragment of its pathway.

- ATP + H+ + Lipoate -> Lipoyl-adenylate + Diphosphate in the cytosol. Lipoate-ATP adenylate transferase, no gene assigned.
- Lipoyl-adenylate -> AMP + Lipoate (protein bound) in the cytosol. Lipoyl-adenylate protein ligase, no gene assigned.
- 2 S-Adenosyl-L-methionine + 2 L-Cysteine + 2 Reduced ferredoxin + Octanoate (protein bound) -> 2 L-Alanine + 2 5'-Deoxyadenosine + 2 Oxidized ferredoxin + Lipoate (protein bound) + 2 L-Methionine in the cytosol. Lipoate synthase, no gene assigned.